# Biosynthesis of cofactors - Gemmata obscuriglobus
KEGG pathway gog01240
Organism: Gemmata obscuriglobus (Prokaryotes > Bacteria > Planctomycetota > Gemmata)
Genes are placed on KEGG's reference pathway by orthology. The organism may not use every step.
Class: Pathway map

## Heme biosynthesis, plants and bacteria, glutamate => heme (module M00121, complete in this genome)
Step 1: L-Glutamate => L-Glutamyl-tRNA(Glu). tRNA(Glu) + L-Glutamate + ATP <=> L-Glutamyl-tRNA(Glu) + Diphosphate + AMP (R05578, EC 6.1.1.17, 6.1.1.24). Catalysed by glutamyl-tRNA synthetase: C1280_06755; nondiscriminating glutamyl-tRNA synthetase: C1280_25400.
Step 2: L-Glutamyl-tRNA(Glu) => (S)-4-Amino-5-oxopentanoate. L-Glutamyl-tRNA(Glu) + NADPH + H+ <=> (S)-4-Amino-5-oxopentanoate + tRNA(Glu) + NADP+ (R04109, EC 1.2.1.70). Catalysed by glutamyl-tRNA reductase: C1280_23820.
Step 3: (S)-4-Amino-5-oxopentanoate => 5-Aminolevulinate. 5-Aminolevulinate <=> (S)-4-Amino-5-oxopentanoate (R02272, EC 5.4.3.8). Catalysed by glutamate-1-semialdehyde 2,1-aminomutase: hemL (C1280_07620), C1280_19530.
Step 4: 5-Aminolevulinate => Porphobilinogen. 2 5-Aminolevulinate <=> Porphobilinogen + 2 H2O (R00036, EC 4.2.1.24). Catalysed by porphobilinogen synthase: C1280_13840.
Step 5: Porphobilinogen => Hydroxymethylbilane. 4 Porphobilinogen + H2O <=> Hydroxymethylbilane + 4 Ammonia (R00084, EC 2.5.1.61). Catalysed by hydroxymethylbilane synthase: C1280_07025.
Step 6: Hydroxymethylbilane => Uroporphyrinogen III. Hydroxymethylbilane <=> Uroporphyrinogen III + H2O (R03165, EC 4.2.1.75). Catalysed by uroporphyrinogen III methyltransferase / synthase: cobA (C1280_14235).
Step 7: Uroporphyrinogen III => Coproporphyrinogen III. Uroporphyrinogen III <=> Coproporphyrinogen III + 4 CO2 (R03197, EC 4.1.1.37). Catalysed by uroporphyrinogen decarboxylase: C1280_06470.
Step 8: Coproporphyrinogen III => Protoporphyrinogen IX. Coproporphyrinogen III + Oxygen <=> Protoporphyrinogen IX + 2 CO2 + 2 H2O (R03220, EC 1.3.3.3). Catalysed by coproporphyrinogen III oxidase: C1280_30855.
Step 9: Protoporphyrinogen IX => Protoporphyrin. Protoporphyrinogen IX + 3 Oxygen <=> Protoporphyrin + 3 Hydrogen peroxide (R03222, EC 1.3.3.4). Catalysed by protoporphyrinogen/coproporphyrinogen III oxidase: hemG (C1280_02850).
Step 10: Protoporphyrin => Heme. Protoporphyrin + Fe2+ <=> Heme + 2 H+ (R00310, EC 4.98.1.1). Catalysed by protoporphyrin/coproporphyrin ferrochelatase: C1280_04320.

## Siroheme biosynthesis, glutamyl-tRNA => siroheme (module M00846, complete in this genome)
Step 1: L-Glutamyl-tRNA(Glu) => (S)-4-Amino-5-oxopentanoate. Reaction R04109 (C1280_23820), as in step 2 of module M00121.
Step 2: (S)-4-Amino-5-oxopentanoate => 5-Aminolevulinate. Reaction R02272 (hemL, C1280_19530), as in step 3 of module M00121.
Step 3: 5-Aminolevulinate => Porphobilinogen. Reaction R00036 (C1280_13840), as in step 4 of module M00121.
Step 4: Porphobilinogen => Hydroxymethylbilane. Reaction R00084 (C1280_07025), as in step 5 of module M00121.
Step 5: Hydroxymethylbilane => Uroporphyrinogen III. Reaction R03165 (cobA), as in step 6 of module M00121.
Step 6: Uroporphyrinogen III => Precorrin 2. 2 S-Adenosyl-L-methionine + Uroporphyrinogen III <=> 2 S-Adenosyl-L-homocysteine + Precorrin 2 (R03194, EC 2.1.1.107). Catalysed by uroporphyrin-III C-methyltransferase: cobA (C1280_15700); uroporphyrinogen III methyltransferase / synthase: cobA.
Step 7: Precorrin 2 => Sirohydrochlorin. Precorrin 2 + NAD+ <=> Sirohydrochlorin + NADH + H+ (R03947, EC 1.3.1.76). Catalysed by precorrin-2 dehydrogenase: C1280_32155.
Step 8: Sirohydrochlorin => Siroheme. Siroheme + 2 H+ <=> Fe2+ + Sirohydrochlorin (R02864, EC 4.99.1.4). Catalysed by sirohydrochlorin ferrochelatase: C1280_25445.

## Pyrimidine ribonucleotide biosynthesis, UMP => UDP/UTP,CDP/CTP (module M00052, complete in this genome)
Step 1: UMP <=> UDP. ATP + UMP <=> ADP + UDP (R00158, EC 2.7.4.22). Catalysed by uridylate kinase: C1280_17495.
Step 2: UDP <=> UTP. ATP + UDP <=> ADP + UTP (R00156, EC 2.7.4.6). Catalysed by nucleoside-diphosphate kinase: C1280_32110.
Step 3: UTP => CTP. ATP + UTP + Ammonia <=> ADP + Orthophosphate + CTP (R00571, EC 6.3.4.2). Catalysed by CTP synthase: pyrG (C1280_04580). Alternatively: ATP + UTP + L-Glutamine + H2O <=> ADP + Orthophosphate + CTP + L-Glutamate (R00573, EC 6.3.4.2). Catalysed by CTP synthase: pyrG.
Step 4: CTP <=> CDP. ATP + CDP <=> ADP + CTP (R00570, EC 2.7.4.6). Catalysed by nucleoside-diphosphate kinase: C1280_32110.

## NAD biosynthesis, aspartate => quinolinate => NAD (module M00115, complete in this genome)
Step 1: L-Aspartate => Iminoaspartate. L-Aspartate + Oxygen <=> Iminoaspartate + Hydrogen peroxide (R00481, EC 1.4.3.16). Catalysed by L-aspartate oxidase: nadB (C1280_13535).
Step 2: Iminoaspartate => Quinolinate. Quinolinate + 2 H2O + Orthophosphate <=> Iminoaspartate + Glycerone phosphate (R04292, EC 2.5.1.72). Catalysed by quinolinate synthase: C1280_33050.
Step 3: Quinolinate => Nicotinate D-ribonucleotide. Nicotinate D-ribonucleotide + Diphosphate + CO2 <=> Quinolinate + 5-Phospho-alpha-D-ribose 1-diphosphate (R03348, EC 2.4.2.19). Catalysed by nicotinate-nucleotide pyrophosphorylase (carboxylating): nadC (C1280_15385).
Step 4: Nicotinate D-ribonucleotide => Deamino-NAD+. ATP + Nicotinate D-ribonucleotide <=> Diphosphate + Deamino-NAD+ (R03005, EC 2.7.7.18). Catalysed by nicotinate-nucleotide adenylyltransferase: nadD (C1280_10815).
Step 5: Deamino-NAD+ => NAD+. ATP + Deamino-NAD+ + L-Glutamine + H2O <=> AMP + Diphosphate + NAD+ + L-Glutamate (R00257, EC 6.3.5.1). Catalysed by NAD+ synthase (glutamine-hydrolysing): C1280_05795.

## Coenzyme A biosynthesis, pantothenate => CoA (module M00120, complete in this genome)
Step 1: Pantothenate => D-4'-Phosphopantothenate. ATP + Pantothenate <=> ADP + D-4'-Phosphopantothenate (R03018, EC 2.7.1.33). Catalysed by type III pantothenate kinase: C1280_05510.
Step 2: D-4'-Phosphopantothenate => (R)-4'-Phosphopantothenoyl-L-cysteine. CTP + D-4'-Phosphopantothenate + L-Cysteine <=> CMP + Diphosphate + (R)-4'-Phosphopantothenoyl-L-cysteine (R04231, EC 6.3.2.5). Catalysed by phosphopantothenate---cysteine ligase (CTP): C1280_07485, C1280_23030, C1280_23330.
Step 3: (R)-4'-Phosphopantothenoyl-L-cysteine => Pantetheine 4'-phosphate. (R)-4'-Phosphopantothenoyl-L-cysteine <=> Pantetheine 4'-phosphate + CO2 (R03269, EC 4.1.1.36). Catalysed by phosphopantothenoylcysteine decarboxylase: C1280_23335.
Step 4: Pantetheine 4'-phosphate => Dephospho-CoA. ATP + Pantetheine 4'-phosphate <=> Diphosphate + Dephospho-CoA (R03035, EC 2.7.7.3). Catalysed by pantetheine-phosphate adenylyltransferase: C1280_07355.
Step 5: Dephospho-CoA => CoA. ATP + Dephospho-CoA <=> ADP + CoA (R00130, EC 2.7.1.24). Catalysed by dephospho-CoA kinase: C1280_16940.

## Molybdenum cofactor biosynthesis, GTP => molybdenum cofactor (module M00880, complete in this genome)
Step 1: GTP => (8S)-3',8-Cyclo-7,8-dihydroguanosine 5'-triphosphate. GTP + S-Adenosyl-L-methionine + Reduced acceptor <=> (8S)-3',8-Cyclo-7,8-dihydroguanosine 5'-triphosphate + 5'-Deoxyadenosine + L-Methionine + Acceptor (R09394, EC 4.1.99.22). Catalysed by GTP 3',8-cyclase: moaA (C1280_32905).
Step 2: (8S)-3',8-Cyclo-7,8-dihydroguanosine 5'-triphosphate => Precursor Z. (8S)-3',8-Cyclo-7,8-dihydroguanosine 5'-triphosphate + H2O <=> Precursor Z + Diphosphate (R11372, EC 4.6.1.17). Catalysed by cyclic pyranopterin monophosphate synthase: moaC (C1280_36640).
Step 3: Precursor Z => Molybdopterin. Precursor Z + 2 Thiocarboxy-[sulfur-carrier protein] <=> Molybdopterin + 2 Sulfur-carrier protein (R09395, EC 2.8.1.12). Catalysed by molybdopterin synthase catalytic subunit: C1280_32895.
Step 4: Molybdopterin => Adenylated molybdopterin. ATP + Molybdopterin <=> Diphosphate + Adenylated molybdopterin (R09726, EC 2.7.7.75). Catalysed by molybdopterin adenylyltransferase: C1280_01085.
Step 5: Adenylated molybdopterin => Molybdoenzyme molybdenum cofactor. Adenylated molybdopterin + Molybdate <=> Molybdoenzyme molybdenum cofactor + AMP + H2O (R09735, EC 2.10.1.1). Catalysed by molybdopterin molybdotransferase: C1280_36065, C1280_36390.

## Adenine ribonucleotide biosynthesis, IMP => ADP,ATP (module M00049, complete in this genome)
Step 1: IMP => N6-(1,2-Dicarboxyethyl)-AMP. GTP + IMP + L-Aspartate <=> GDP + Orthophosphate + N6-(1,2-Dicarboxyethyl)-AMP (R01135, EC 6.3.4.4). Catalysed by adenylosuccinate synthase: C1280_19925.
Step 2: N6-(1,2-Dicarboxyethyl)-AMP => AMP. N6-(1,2-Dicarboxyethyl)-AMP <=> Fumarate + AMP (R01083, EC 4.3.2.2). Catalysed by adenylosuccinate lyase: C1280_14180.
Step 3: AMP => ADP. ATP + AMP <=> 2 ADP (R00127, EC 2.7.4.3). Catalysed by adenylate kinase: C1280_33660.
Step 4: ADP => ATP. ATP + NDP <=> ADP + Nucleoside triphosphate (R00331, EC 2.7.4.6). Catalysed by nucleoside-diphosphate kinase: C1280_32110.

## Lipoic acid biosynthesis, plants and bacteria, octanoyl-ACP => dihydrolipoyl-E2/H (module M00881, complete in this genome)
Step 1: Octanoyl-[acp] => [Lipoyl-carrier protein E2]-N6-octanoyl-L-lysine. Octanoyl-[acp] + Lipoyl-carrier protein E2 <=> [Lipoyl-carrier protein E2]-N6-octanoyl-L-lysine + Acyl-carrier protein (R12427, EC 2.3.1.181). Catalysed by lipoyl(octanoyl) transferase: C1280_15985.
Step 2: [Lipoyl-carrier protein E2]-N6-octanoyl-L-lysine => Enzyme N6-(dihydrolipoyl)lysine. [Lipoyl-carrier protein E2]-N6-octanoyl-L-lysine + [Fe-S] cluster scaffold protein carrying a [4Fe-4S]2+ cluster + 2 S-Adenosyl-L-methionine + 2 Reduced [2Fe-2S] ferredoxin + 8 H+ <=> Enzyme N6-(dihydrolipoyl)lysine + [Fe-S] cluster scaffold protein + 2 Hydrogen sulfide + 4 Fe2+ + 2 L-Methionine + 2 5'-Deoxyadenosine + 2 Oxidized [2Fe-2S] ferredoxin (R12423, EC 2.8.1.8). Catalysed by lipoyl synthase: lipA (C1280_15980).
Step 3: From the substrate of step 1: Octanoyl-[acp] => [Glycine cleavage system H]-N6-octanoyl-L-lysine. Octanoyl-[acp] + Glycine cleavage system H <=> [Glycine cleavage system H]-N6-octanoyl-L-lysine + Acyl-carrier protein (R12428, EC 2.3.1.181). Catalysed by lipoyl(octanoyl) transferase: C1280_15985; lipoyl(octanoyl) transferase: C1280_23840.
Step 4: [Glycine cleavage system H]-N6-octanoyl-L-lysine => Dihydrolipoylprotein. [Glycine cleavage system H]-N6-octanoyl-L-lysine + [Fe-S] cluster scaffold protein carrying a [4Fe-4S]2+ cluster + 2 S-Adenosyl-L-methionine + 2 Reduced [2Fe-2S] ferredoxin + 8 H+ <=> Dihydrolipoylprotein + [Fe-S] cluster scaffold protein + 2 Hydrogen sulfide + 4 Fe2+ + 2 L-Methionine + 2 5'-Deoxyadenosine + 2 Oxidized [2Fe-2S] ferredoxin (R12424, EC 2.8.1.8). Catalysed by lipoyl synthase: lipA.

## Riboflavin biosynthesis, plants and bacteria, GTP => riboflavin/FMN/FAD (module M00125, partly present)
Step 1: GTP => 2,5-Diamino-6-(5-phospho-D-ribosylamino)pyrimidin-4(3H)-one. GTP + 4 H2O <=> Formate + 2,5-Diamino-6-(5-phospho-D-ribosylamino)pyrimidin-4(3H)-one + 2 Orthophosphate (R00425, EC 3.5.4.25). Catalysed by 3,4-dihydroxy 2-butanone 4-phosphate synthase / GTP cyclohydrolase II: C1280_01325.
Step 2: 2,5-Diamino-6-(5-phospho-D-ribosylamino)pyrimidin-4(3H)-one => 5-Amino-6-(5'-phosphoribosylamino)uracil. 2,5-Diamino-6-(5-phospho-D-ribosylamino)pyrimidin-4(3H)-one + H2O <=> 5-Amino-6-(5'-phosphoribosylamino)uracil + Ammonia (R03459, EC 3.5.4.26). Catalysed by diaminohydroxyphosphoribosylaminopyrimidine deaminase / 5-amino-6-(5-phosphoribosylamino)uracil reductase: ribD (C1280_01530).
Step 3: 5-Amino-6-(5'-phosphoribosylamino)uracil => 5-Amino-6-(5'-phospho-D-ribitylamino)uracil. 5-Amino-6-(5'-phospho-D-ribitylamino)uracil + NADP+ <=> 5-Amino-6-(5'-phosphoribosylamino)uracil + NADPH + H+ (R03458, EC 1.1.1.193). Catalysed by diaminohydroxyphosphoribosylaminopyrimidine deaminase / 5-amino-6-(5-phosphoribosylamino)uracil reductase: ribD.
Step 4: 5-Amino-6-(5'-phospho-D-ribitylamino)uracil => 5-Amino-6-(1-D-ribitylamino)uracil. Reaction R07280. No gene is listed for this step.
Step 5: New starting compound: D-Ribulose 5-phosphate => L-3,4-Dihydroxybutan-2-one 4-phosphate. D-Ribulose 5-phosphate <=> L-3,4-Dihydroxybutan-2-one 4-phosphate + Formate (R07281, EC 4.1.99.12). Catalysed by 3,4-dihydroxy 2-butanone 4-phosphate synthase / GTP cyclohydrolase II: C1280_01325.
Step 6: 5-Amino-6-(1-D-ribitylamino)uracil + L-3,4-Dihydroxybutan-2-one 4-phosphate => 6,7-Dimethyl-8-(D-ribityl)lumazine. 5-Amino-6-(1-D-ribitylamino)uracil + L-3,4-Dihydroxybutan-2-one 4-phosphate <=> 6,7-Dimethyl-8-(D-ribityl)lumazine + 2 H2O + Orthophosphate (R04457, EC 2.5.1.78). Catalysed by 6,7-dimethyl-8-ribityllumazine synthase: C1280_09210.
Step 7: 6,7-Dimethyl-8-(D-ribityl)lumazine => Riboflavin. 2 6,7-Dimethyl-8-(D-ribityl)lumazine <=> Riboflavin + 5-Amino-6-(1-D-ribitylamino)uracil (R00066, EC 2.5.1.9). Catalysed by riboflavin synthase: C1280_22310.
Step 8: Riboflavin => FMN. ATP + Riboflavin <=> ADP + FMN (R00549, EC 2.7.1.26). Catalysed by riboflavin kinase / FMN adenylyltransferase: C1280_33975.
Step 9: FMN => FAD. ATP + FMN <=> Diphosphate + FAD (R00161, EC 2.7.7.2). Catalysed by riboflavin kinase / FMN adenylyltransferase: C1280_33975.

## Pimeloyl-ACP biosynthesis, BioC-BioH pathway, malonyl-ACP => pimeloyl-ACP (module M00572, partly present)
Step 1: Malonyl-[acyl-carrier protein] => Malonyl-[acp] methyl ester. Reaction R09543. No gene is listed for this step.
Step 2: Malonyl-[acp] methyl ester => 3-Ketoglutaryl-[acp] methyl ester. Malonyl-[acp] methyl ester + Malonyl-[acyl-carrier protein] <=> 3-Ketoglutaryl-[acp] methyl ester + CO2 + Acyl-carrier protein (R10115, EC 2.3.1.179). Catalysed by 3-oxoacyl-[acyl-carrier-protein] synthase II: C1280_07705, fabF (C1280_27885), C1280_34825, C1280_34830.
Step 3: 3-Ketoglutaryl-[acp] methyl ester => 3-Hydroxyglutaryl-[acp] methyl ester. 3-Ketoglutaryl-[acp] methyl ester + NADPH + H+ <=> 3-Hydroxyglutaryl-[acp] methyl ester + NADP+ (R10116, EC 1.1.1.100). Catalysed by 3-oxoacyl-[acyl-carrier protein] reductase: C1280_00440, C1280_03775, C1280_12305, C1280_16690, C1280_17870, C1280_20110, folK (C1280_30040), C1280_34635, C1280_34845.
Step 4: 3-Hydroxyglutaryl-[acp] methyl ester => Enoylglutaryl-[acp] methyl ester. 3-Hydroxyglutaryl-[acp] methyl ester <=> Enoylglutaryl-[acp] methyl ester + H2O (R10117, EC 4.2.1.59). Catalysed by 3-hydroxyacyl-[acyl-carrier-protein] dehydratase: C1280_17440, C1280_34835, C1280_34850.
Step 5: Enoylglutaryl-[acp] methyl ester => Glutaryl-[acp] methyl ester. Enoylglutaryl-[acp] methyl ester + NADPH + H+ <=> Glutaryl-[acp] methyl ester + NADP+ (R10118, EC 1.3.1.10). Catalysed by enoyl-[acyl-carrier protein] reductase I: C1280_22930.
Step 6: Glutaryl-[acp] methyl ester => 3-Ketopimeloyl-[acp] methyl ester. Glutaryl-[acp] methyl ester + Malonyl-[acyl-carrier protein] <=> 3-Ketopimeloyl-[acp] methyl ester + CO2 + Acyl-carrier protein (R10119, EC 2.3.1.179). Catalysed by 3-oxoacyl-[acyl-carrier-protein] synthase II: C1280_07705, fabF, C1280_34825, C1280_34830.
Step 7: 3-Ketopimeloyl-[acp] methyl ester => 3-Hydroxypimeloyl-[acp] methyl ester. 3-Ketopimeloyl-[acp] methyl ester + NADPH + H+ <=> 3-Hydroxypimeloyl-[acp] methyl ester + NADP+ (R10120, EC 1.1.1.100). Catalysed by 3-oxoacyl-[acyl-carrier protein] reductase: C1280_00440, C1280_03775, C1280_12305, C1280_16690, C1280_17870, C1280_20110, folK, C1280_34635, C1280_34845.
Step 8: 3-Hydroxypimeloyl-[acp] methyl ester => Enoylpimeloyl-[acp] methyl ester. 3-Hydroxypimeloyl-[acp] methyl ester <=> Enoylpimeloyl-[acp] methyl ester + H2O (R10121, EC 4.2.1.59). Catalysed by 3-hydroxyacyl-[acyl-carrier-protein] dehydratase: C1280_17440, C1280_34835, C1280_34850.
Step 9: Enoylpimeloyl-[acp] methyl ester => Pimeloyl-[acyl-carrier protein] methyl ester. Enoylpimeloyl-[acp] methyl ester + NADPH + H+ <=> Pimeloyl-[acyl-carrier protein] methyl ester + NADP+ (R10122, EC 1.3.1.10). Catalysed by enoyl-[acyl-carrier protein] reductase I: C1280_22930.
Step 10: Pimeloyl-[acyl-carrier protein] methyl ester => Pimeloyl-[acyl-carrier protein]. Reaction R09725. No gene is listed for this step.

## Heme biosynthesis, bacteria, glutamyl-tRNA => coproporphyrin III => heme (module M00926, partly present)
Step 1: L-Glutamyl-tRNA(Glu) => (S)-4-Amino-5-oxopentanoate. Reaction R04109 (C1280_23820), as in step 2 of module M00121.
Step 2: (S)-4-Amino-5-oxopentanoate => 5-Aminolevulinate. Reaction R02272 (hemL, C1280_19530), as in step 3 of module M00121.
Step 3: 5-Aminolevulinate => Porphobilinogen. Reaction R00036 (C1280_13840), as in step 4 of module M00121.
Step 4: Porphobilinogen => Hydroxymethylbilane. Reaction R00084 (C1280_07025), as in step 5 of module M00121.
Step 5: Hydroxymethylbilane => Uroporphyrinogen III. Reaction R03165 (cobA), as in step 6 of module M00121.
Step 6: Uroporphyrinogen III => Coproporphyrinogen III. Reaction R03197 (C1280_06470), as in step 7 of module M00121.
Step 7: Coproporphyrinogen III => Coproporphyrin III. Coproporphyrinogen III + 3 Oxygen <=> Coproporphyrin III + 3 Hydrogen peroxide (R04178, EC 1.3.3.15). Catalysed by protoporphyrinogen/coproporphyrinogen III oxidase: hemG.
Step 8: Coproporphyrin III => Fe-coproporphyrin III. Fe-coproporphyrin III + 2 H+ <=> Coproporphyrin III + Fe2+ (R11329, EC 4.99.1.9). Catalysed by protoporphyrin/coproporphyrin ferrochelatase: C1280_04320.
Step 9: Fe-coproporphyrin III => Heme. Reaction R11522. No gene is listed for this step.

## De novo pyrimidine biosynthesis, glutamine (+ PRPP) => UMP (module M00051, partly present)
Step 1: L-Glutamine => Carbamoyl phosphate. 2 ATP + L-Glutamine + HCO3- + H2O <=> 2 ADP + Orthophosphate + L-Glutamate + Carbamoyl phosphate (R00575, EC 6.3.5.5). Catalysed by carbamoyl-phosphate synthase large subunit: carB (C1280_17605); carbamoyl-phosphate synthase small subunit: C1280_32385.
Step 2: Carbamoyl phosphate => N-Carbamoyl-L-aspartate. Carbamoyl phosphate + L-Aspartate <=> Orthophosphate + N-Carbamoyl-L-aspartate (R01397, EC 2.1.3.2). Catalysed by aspartate carbamoyltransferase catalytic subunit: C1280_36555.
Step 3: N-Carbamoyl-L-aspartate => (S)-Dihydroorotate. (S)-Dihydroorotate + H2O <=> N-Carbamoyl-L-aspartate (R01993, EC 3.5.2.3). Catalysed by dihydroorotase: C1280_36595.
Step 4: (S)-Dihydroorotate => Orotate. (S)-Dihydroorotate + NAD+ <=> Orotate + H+ + NADH (R01869, EC 1.3.1.14). Catalysed by dihydroorotate dehydrogenase electron transfer subunit: C1280_18840; dihydroorotate dehydrogenase (NAD+) catalytic subunit: C1280_31320.
Step 5: Orotate + 5-Phospho-alpha-D-ribose 1-diphosphate => Orotidine 5'-phosphate. Orotidine 5'-phosphate + Diphosphate <=> Orotate + 5-Phospho-alpha-D-ribose 1-diphosphate (R01870, EC 2.4.2.10). Catalysed by orotate phosphoribosyltransferase: pyrE (C1280_36730).
Step 6: Orotidine 5'-phosphate => UMP. Orotidine 5'-phosphate <=> UMP + CO2 (R00965, EC 4.1.1.23). Catalysed by orotidine-5'-phosphate decarboxylase: pyrF (C1280_33840).

## Menaquinone biosynthesis, futalosine pathway (module M00930, partly present)
Step 1: Chorismate => 3-[(1-Carboxyvinyl)oxy]benzoate. Chorismate <=> 3-[(1-Carboxyvinyl)oxy]benzoate + H2O (R10666, EC 4.2.1.151). Catalysed by chorismate dehydratase: C1280_28740.
Step 2: 3-[(1-Carboxyvinyl)oxy]benzoate => 6-Amino-6-deoxyfutalosine. S-Adenosyl-L-methionine + 3-[(1-Carboxyvinyl)oxy]benzoate + H2O <=> 6-Amino-6-deoxyfutalosine + L-Methionine + HCO3- (R10667, EC 2.5.1.120). Catalysed by aminodeoxyfutalosine synthase: C1280_34545.
Step 3: 6-Amino-6-deoxyfutalosine => Futalosine. 6-Amino-6-deoxyfutalosine + H2O <=> Futalosine + Ammonia (R10695, EC 3.5.4.40). Catalysed by aminodeoxyfutalosine deaminase: C1280_35235.
Step 4: Futalosine => Dehypoxanthine futalosine. Reaction R08587. No gene is listed for this step.
Step 5: Dehypoxanthine futalosine => Cyclic dehypoxanthine futalosine. Dehypoxanthine futalosine + S-Adenosyl-L-methionine <=> Cyclic dehypoxanthine futalosine + 5'-Deoxyadenosine + L-Methionine (R08588, EC 1.21.98.1). Catalysed by cyclic dehypoxanthinyl futalosine synthase: mqnC (C1280_28735).
Step 6: Cyclic dehypoxanthine futalosine => 1,4-Dihydroxy-6-naphthoate. Cyclic dehypoxanthine futalosine <=> 1,4-Dihydroxy-6-naphthoate + Glycerone (R08589, EC 4.1.99.29). Catalysed by 5,8-dihydroxy-2-naphthoate synthase: C1280_25540.

## Thiamine biosynthesis, prokaryotes, AIR (+ DXP/glycine) => TMP/TPP (module M00895, partly present)
Step 1: Sulfur-carrier protein => Adenylyl-[sulfur-carrier protein]. Reaction R07459. No gene is listed for this step.
Step 2: Adenylyl-[sulfur-carrier protein] => Thiocarboxy-[sulfur-carrier protein]. Reaction R07461. No gene is listed for this step.
Step 3: New starting compound: Glycine => Iminoglycine. Glycine + Oxygen <=> Iminoglycine + Hydrogen peroxide (R07463, EC 1.4.3.19). Catalysed by glycine oxidase: C1280_07205, C1280_16010.
Step 4: 1-Deoxy-D-xylulose 5-phosphate + Iminoglycine + Thiocarboxy-[sulfur-carrier protein] => 2-[(2R,5Z)-2-Carboxy-4-methylthiazol-5(2H)-ylidene]ethyl phosphate. 1-Deoxy-D-xylulose 5-phosphate + Iminoglycine + Thiocarboxy-[sulfur-carrier protein] <=> 2-[(2R,5Z)-2-Carboxy-4-methylthiazol-5(2H)-ylidene]ethyl phosphate + Sulfur-carrier protein + 2 H2O (R10247, EC 2.8.1.10). Catalysed by thiazole synthase: thiS (C1280_19340).
Step 5: 2-[(2R,5Z)-2-Carboxy-4-methylthiazol-5(2H)-ylidene]ethyl phosphate => 2-(2-Carboxy-4-methylthiazol-5-yl)ethyl phosphate. Reaction R09977. No gene is listed for this step.
Step 6: New starting compound: Aminoimidazole ribotide => 4-Amino-2-methyl-5-(phosphooxymethyl)pyrimidine. Aminoimidazole ribotide + S-Adenosyl-L-methionine <=> 4-Amino-2-methyl-5-(phosphooxymethyl)pyrimidine + 5'-Deoxyadenosine + L-Methionine + Formate + CO (R03472, EC 4.1.99.17). Catalysed by phosphomethylpyrimidine synthase: C1280_07660.
Step 7: 4-Amino-2-methyl-5-(phosphooxymethyl)pyrimidine => 4-Amino-5-hydroxymethyl-2-methylpyrimidine diphosphate. Reaction R04509. No gene is listed for this step.
Step 8: 4-Amino-5-hydroxymethyl-2-methylpyrimidine diphosphate + 2-(2-Carboxy-4-methylthiazol-5-yl)ethyl phosphate => Thiamin monophosphate. 4-Amino-5-hydroxymethyl-2-methylpyrimidine diphosphate + 2-(2-Carboxy-4-methylthiazol-5-yl)ethyl phosphate <=> Thiamin monophosphate + Diphosphate + CO2 (R10712, EC 2.5.1.3). Catalysed by thiamine-phosphate pyrophosphorylase: C1280_20135.
Step 9: Thiamin monophosphate => Thiamin diphosphate. ATP + Thiamin monophosphate <=> ADP + Thiamin diphosphate (R00617, EC 2.7.4.16). Catalysed by thiamine-monophosphate kinase: C1280_20000.

## Pantothenate biosynthesis, valine/L-aspartate => pantothenate (module M00119, partly present)
Step 1: L-Valine <=> 3-Methyl-2-oxobutanoic acid. L-Valine + 2-Oxoglutarate <=> 3-Methyl-2-oxobutanoic acid + L-Glutamate (R01214, EC 2.6.1.42). Catalysed by branched-chain amino acid aminotransferase: C1280_30515, C1280_32445, C1280_34565.
Step 2: 3-Methyl-2-oxobutanoic acid => 2-Dehydropantoate. 5,10-Methylenetetrahydrofolate + 3-Methyl-2-oxobutanoic acid + H2O <=> Tetrahydrofolate + 2-Dehydropantoate (R01226, EC 2.1.2.11). Catalysed by 3-methyl-2-oxobutanoate hydroxymethyltransferase: panB (C1280_33815).
Step 3: 2-Dehydropantoate => (R)-Pantoate. Reaction R02472. No gene is listed for this step.
Step 4: New starting compound: L-Aspartate => beta-Alanine. L-Aspartate <=> beta-Alanine + CO2 (R00489, EC 4.1.1.11). Catalysed by aspartate 1-decarboxylase: C1280_36965.
Step 5: (R)-Pantoate + beta-Alanine => Pantothenate. ATP + (R)-Pantoate + beta-Alanine <=> AMP + Diphosphate + Pantothenate (R02473, EC 6.3.2.1). Catalysed by pantoate--beta-alanine ligase: C1280_15235.

## Pyridoxal phosphate biosynthesis, erythrose-4P => pyridoxal-P (module M00124, partly present)
Step 1: D-Erythrose 4-phosphate <=> 4-Phospho-D-erythronate. Reaction R01825. No gene is listed for this step.
Step 2: 4-Phospho-D-erythronate <=> 2-Oxo-3-hydroxy-4-phosphobutanoate. Reaction R04210. No gene is listed for this step.
Step 3: 2-Oxo-3-hydroxy-4-phosphobutanoate <=> O-Phospho-4-hydroxy-L-threonine. Reaction R05085. No gene is listed for this step.
Step 4: O-Phospho-4-hydroxy-L-threonine => 2-Amino-3-oxo-4-phosphonooxybutyrate. O-Phospho-4-hydroxy-L-threonine + NAD+ <=> 2-Amino-3-oxo-4-phosphonooxybutyrate + NADH + H+ (R05681, EC 1.1.1.262). Catalysed by 4-hydroxythreonine-4-phosphate dehydrogenase: pdxA (C1280_21355).
Step 5: 2-Amino-3-oxo-4-phosphonooxybutyrate => 3-Amino-2-oxopropyl phosphate. 2-Amino-3-oxo-4-phosphonooxybutyrate <=> 3-Amino-2-oxopropyl phosphate + CO2 (R07406, EC 1.1.1.262). Catalysed by 4-hydroxythreonine-4-phosphate dehydrogenase: pdxA.
Step 6: 3-Amino-2-oxopropyl phosphate => Pyridoxine phosphate. 3-Amino-2-oxopropyl phosphate + 1-Deoxy-D-xylulose 5-phosphate <=> Pyridoxine phosphate + Orthophosphate + 2 H2O (R05838, EC 2.6.99.2). Catalysed by pyridoxine 5-phosphate synthase: C1280_30665.
Step 7: Pyridoxine phosphate => Pyridoxal phosphate. Pyridoxine phosphate + Oxygen <=> Hydrogen peroxide + Pyridoxal phosphate (R00278, EC 1.4.3.5). Catalysed by pyridoxamine 5'-phosphate oxidase: pdxH (C1280_15960).

## C1-unit interconversion, prokaryotes (module M00140, partly present)
Step 1: Tetrahydrofolate => 5,10-Methylenetetrahydrofolate. 5,10-Methylenetetrahydrofolate + Glycine + H2O <=> Tetrahydrofolate + L-Serine (R00945, EC 2.1.2.1). Catalysed by glycine hydroxymethyltransferase: glyA (C1280_16255).
Step 2: 5,10-Methylenetetrahydrofolate <=> 5,10-Methenyltetrahydrofolate. 5,10-Methylenetetrahydrofolate + NADP+ <=> 5,10-Methenyltetrahydrofolate + NADPH (R01220, EC 1.5.1.5). Catalysed by methylenetetrahydrofolate/methylenetetrahydromethanopterin dehydrogenase (NADP+): C1280_25115; methylenetetrahydrofolate dehydrogenase (NADP+) / methenyltetrahydrofolate cyclohydrolase: C1280_12590.
Step 3: 5,10-Methenyltetrahydrofolate <=> 10-Formyltetrahydrofolate. 5,10-Methenyltetrahydrofolate + H2O <=> 10-Formyltetrahydrofolate + H+ (R01655, EC 3.5.4.9). Catalysed by methylenetetrahydrofolate dehydrogenase (NADP+) / methenyltetrahydrofolate cyclohydrolase: C1280_12590.
Step 4: 10-Formyltetrahydrofolate => Tetrahydrofolate. Reaction R00943. No gene is listed for this step.

## Methanofuran biosynthesis (module M00935, partly present)
Step 1: D-Glyceraldehyde 3-phosphate => (5-Formylfuran-3-yl)methyl phosphate. (5-Formylfuran-3-yl)methyl phosphate + Orthophosphate + 2 H2O <=> 2 D-Glyceraldehyde 3-phosphate (R10935, EC 4.2.3.153). Catalysed by (5-formylfuran-3-yl)methyl phosphate synthase: C1280_29725.
Step 2: (5-Formylfuran-3-yl)methyl phosphate => [5-(Aminomethyl)furan-3-yl]methyl phosphate. Reaction R11038. No gene is listed for this step.
Step 3: [5-(Aminomethyl)furan-3-yl]methyl phosphate => [5-(Aminomethyl)furan-3-yl]methyl diphosphate. Reaction R11039. No gene is listed for this step.
Step 4: New starting compound: L-Tyrosine => Tyramine. Reaction R00736. No gene is listed for this step.
Step 5: Tyramine => gamma-Glutamyltyramine. ATP + Tyramine + L-Glutamate <=> ADP + Orthophosphate + gamma-Glutamyltyramine (R10902, EC 6.3.4.24). Catalysed by tyramine---L-glutamate ligase: C1280_17355.
Step 6: [5-(Aminomethyl)furan-3-yl]methyl diphosphate + gamma-Glutamyltyramine => (4-{4-[2-(gamma-L-Glutamylamino)ethyl]phenoxymethyl}furan-2-yl)methanamine. [5-(Aminomethyl)furan-3-yl]methyl diphosphate + gamma-Glutamyltyramine <=> (4-{4-[2-(gamma-L-Glutamylamino)ethyl]phenoxymethyl}furan-2-yl)methanamine + Diphosphate (R11040, EC 2.5.1.131). Catalysed by (4-(4-[2-(gamma-L-glutamylamino)ethyl]phenoxymethyl)furan-2-yl)methanamine synthase: C1280_01515.

## Further reactions
* Demethylmenaquinol => Menaquinol. Demethylmenaquinol + S-Adenosyl-L-methionine <=> Menaquinol + S-Adenosyl-L-homocysteine (R09736, EC 2.1.1.163). Catalysed by demethylmenaquinone methyltransferase / 2-methoxy-6-polyprenyl-1,4-benzoquinol methylase: C1280_06465.
* 4-Hydroxybenzoate + all-trans-Polyprenyl diphosphate => 4-Hydroxy-3-polyprenylbenzoate. all-trans-Polyprenyl diphosphate + 4-Hydroxybenzoate <=> 4-Hydroxy-3-polyprenylbenzoate + Diphosphate (R05000, EC 2.5.1.39). Catalysed by 4-hydroxybenzoate polyprenyltransferase: C1280_30125.
* 4-Hydroxy-3-polyprenylbenzoate => 2-Polyprenylphenol. 2-Polyprenylphenol + CO2 <=> 4-Hydroxy-3-polyprenylbenzoate (R04985, EC 4.1.1.98). Catalysed by 4-hydroxy-3-polyprenylbenzoate decarboxylase: C1280_10470; flavin prenyltransferase: C1280_17395.
* 2-Methoxy-6-all-trans-polyprenyl-1,4-benzoquinol => 5-Methoxy-2-methyl-3-(all-trans-polyprenyl)benzene-1,4-diol. S-Adenosyl-L-methionine + 2-Methoxy-6-all-trans-polyprenyl-1,4-benzoquinol <=> S-Adenosyl-L-homocysteine + 5-Methoxy-2-methyl-3-(all-trans-polyprenyl)benzene-1,4-diol (R09737, EC 2.1.1.201). Catalysed by demethylmenaquinone methyltransferase / 2-methoxy-6-polyprenyl-1,4-benzoquinol methylase: C1280_06465.
* Cob(II)yrinate a,c diamide => Adenosyl cobyrinate a,c diamide. 2 ATP + 2 Cob(II)yrinate a,c diamide + [Reduced NADPH---hemoprotein reductase] <=> 2 Triphosphate + 2 Adenosyl cobyrinate a,c diamide + [Oxidized NADPH---hemoprotein reductase] (R12184, EC 2.5.1.17). Catalysed by cob(I)alamin adenosyltransferase: C1280_01015.
* L-Tryptophan => L-Formylkynurenine. L-Tryptophan + Oxygen <=> L-Formylkynurenine (R00678, EC 1.13.11.11). Catalysed by tryptophan 2,3-dioxygenase: C1280_24565.
* D-Fructose 6-phosphate => D-Mannose 6-phosphate. D-Mannose 6-phosphate <=> D-Fructose 6-phosphate (R00772, EC 5.3.1.8). Catalysed by mannose-6-phosphate isomerase: C1280_30735.
* 6-(Hydroxymethyl)-7,8-dihydropterin => Dihydropteroate. 6-(Hydroxymethyl)-7,8-dihydropterin + 4-Aminobenzoate <=> Dihydropteroate + H2O (R03066, EC 2.5.1.15). Catalysed by dihydropteroate synthase: folP (C1280_06880).
* 6-Hydroxymethyl-7,8-dihydropterin diphosphate => Dihydropteroate. 6-Hydroxymethyl-7,8-dihydropterin diphosphate + 4-Aminobenzoate <=> Diphosphate + Dihydropteroate (R03067, EC 2.5.1.15). Catalysed by dihydropteroate synthase: folP.
* Dihydropteroate => Dihydrofolate. ATP + Dihydropteroate + L-Glutamate <=> ADP + Orthophosphate + Dihydrofolate (R02237, EC 6.3.2.12, 6.3.2.17). Catalysed by dihydrofolate synthase / folylpolyglutamate synthase: C1280_03910.
* D-Glucose 1-phosphate => UDP-glucose. UTP + D-Glucose 1-phosphate <=> Diphosphate + UDP-glucose (R00289, EC 2.7.7.9). Catalysed by UTP--glucose-1-phosphate uridylyltransferase: C1280_23075.
* UDP-glucose => UDP-glucuronate. UDP-glucose + H2O + 2 NAD+ <=> UDP-glucuronate + 2 NADH + 2 H+ (R00286, EC 1.1.1.22). Catalysed by UDPglucose 6-dehydrogenase: C1280_12750, C1280_13940.
* L-Gulonate => L-Gulono-1,4-lactone. L-Gulono-1,4-lactone + H2O <=> L-Gulonate (R02933, EC 3.1.1.17). Catalysed by gluconolactonase: C1280_01400, C1280_23765.
* 3-Aminopropanal => beta-Alanine. 3-Aminopropanal + NAD+ + H2O <=> beta-Alanine + NADH + H+ (R00904, EC 1.2.1.3). Catalysed by aldehyde dehydrogenase (NAD+): C1280_25950, C1280_35565.
* L-Glutamate => gamma-L-Glutamyl-L-cysteine. ATP + L-Glutamate + L-Cysteine <=> ADP + Orthophosphate + gamma-L-Glutamyl-L-cysteine (R00894, EC 6.3.2.2). Catalysed by glutamate---cysteine ligase: C1280_06380.
* 7,8-Dihydroneopterin 3'-triphosphate => 7,8-Dihydroneopterin. 7,8-Dihydroneopterin 3'-triphosphate + 3 H2O <=> 7,8-Dihydroneopterin + 3 Orthophosphate (R04620, EC 3.1.3.1). Catalysed by alkaline phosphatase D: C1280_28595, C1280_29815.
* Chorismate => 4-Amino-4-deoxychorismate. Chorismate + L-Glutamine <=> 4-Amino-4-deoxychorismate + L-Glutamate (R01716, EC 2.6.1.85). Catalysed by para-aminobenzoate synthetase component II: C1280_32600; para-aminobenzoate synthetase component I: pabB (C1280_17015).
* Phylloquinone => Phylloquinol. Phylloquinone + NADH + H+ <=> Phylloquinol + NAD+ (R03816, EC 1.6.5.2). Catalysed by NAD(P)H dehydrogenase (quinone): C1280_19880.
* Heme => Heme O. Heme + H2O + trans,trans-Farnesyl diphosphate <=> Heme O + Diphosphate (R07411, EC 2.5.1.141). Catalysed by heme o synthase: cyoE (C1280_03335).
* Heme O => Heme A. Heme O + H2O + 2 Acceptor <=> Heme A + 2 Reduced acceptor (R07412, EC 1.17.99.9). Catalysed by heme a synthase: C1280_03330.
* GTP => 7,8-Dihydroneopterin 3'-triphosphate. GTP + H2O <=> 7,8-Dihydroneopterin 3'-triphosphate + Formate (R00424, EC 3.5.4.16). Catalysed by GTP cyclohydrolase IA: folE (C1280_32875).
* 7,8-Dihydroneopterin 3'-triphosphate => 6-Pyruvoyltetrahydropterin. 7,8-Dihydroneopterin 3'-triphosphate <=> 6-Pyruvoyltetrahydropterin + Triphosphate (R04286, EC 4.2.3.12). Catalysed by 6-pyruvoyltetrahydropterin/6-carboxytetrahydropterin synthase: C1280_06340, C1280_29880.
* 4-Methyl-5-(2-phosphooxyethyl)thiazole + 4-Amino-5-hydroxymethyl-2-methylpyrimidine diphosphate => Thiamin monophosphate. 4-Amino-5-hydroxymethyl-2-methylpyrimidine diphosphate + 4-Methyl-5-(2-phosphooxyethyl)thiazole <=> Diphosphate + Thiamin monophosphate (R03223, EC 2.5.1.3). Catalysed by thiamine-phosphate pyrophosphorylase: C1280_20135.
* Menaquinone => Menaquinol. Menaquinone + H+ + NADH <=> Menaquinol + NAD+ (R02964, EC 1.6.5.2). Catalysed by NAD(P)H dehydrogenase (quinone): C1280_19880.
* Tetrahydrofolate <=> THF-L-glutamate. ATP + Tetrahydrofolate + L-Glutamate <=> ADP + Orthophosphate + THF-L-glutamate (R00942, EC 6.3.2.17). Catalysed by dihydrofolate synthase / folylpolyglutamate synthase: C1280_03910.
* Enzyme N6-(dihydrolipoyl)lysine <=> Enzyme N6-(lipoyl)lysine. Enzyme N6-(dihydrolipoyl)lysine + NAD+ <=> Enzyme N6-(lipoyl)lysine + NADH + H+ (R07618, EC 1.8.1.4). Catalysed by dihydrolipoyl dehydrogenase: lpdA (C1280_32540), lpdA (C1280_37035).
* L-Methionine => S-Adenosyl-L-methionine. Orthophosphate + Diphosphate + S-Adenosyl-L-methionine <=> ATP + L-Methionine + H2O (R00177, EC 2.5.1.6). Catalysed by S-adenosylmethionine synthetase: C1280_05250.
* Nicotinamide => Nicotinate. Nicotinamide + H2O <=> Nicotinate + Ammonia (R01268, EC 3.5.1.19). Catalysed by nicotinamidase/pyrazinamidase: C1280_35530.
* Cob(I)alamin => Cobamide coenzyme. ATP + Cob(I)alamin <=> Triphosphate + Cobamide coenzyme (R01492, EC 2.5.1.17). Catalysed by cob(I)alamin adenosyltransferase: C1280_01015.
* Biopterin => Tetrahydrobiopterin. Tetrahydrobiopterin + 2 NADP+ <=> Biopterin + 2 NADPH + 2 H+ (R01812, EC 1.5.1.33). Catalysed by pteridine reductase: C1280_02740.
* 3-(4-Hydroxyphenyl)pyruvate => Homogentisate. 3-(4-Hydroxyphenyl)pyruvate + Oxygen <=> Homogentisate + CO2 (R02521, EC 1.13.11.27). Catalysed by 4-hydroxyphenylpyruvate dioxygenase: hppD (C1280_12445).
* L-Cysteine => [Enzyme]-S-sulfanylcysteine. [Enzyme]-cysteine + L-Cysteine <=> [Enzyme]-S-sulfanylcysteine + L-Alanine (R07460, EC 2.8.1.7). Catalysed by cysteine desulfurase: C1280_19175, C1280_33320.
* Octanoic acid => [Lipoyl-carrier protein E2]-N6-octanoyl-L-lysine. ATP + Octanoic acid + Lipoyl-carrier protein E2 <=> [Lipoyl-carrier protein E2]-N6-octanoyl-L-lysine + AMP + Diphosphate (R12429, EC 6.3.1.20). Catalysed by lipoate---protein ligase: C1280_30555.
* Biopterin => 7,8-Dihydrobiopterin. 7,8-Dihydrobiopterin + NADP+ <=> Biopterin + NADPH + H+ (R12644, EC 1.5.1.33). Catalysed by pteridine reductase: C1280_02740.
* 7,8-Dihydrobiopterin => Tetrahydrobiopterin. Tetrahydrobiopterin + NADP+ <=> 7,8-Dihydrobiopterin + NADPH + H+ (R11765, EC 1.5.1.33). Catalysed by pteridine reductase: C1280_02740.
* THF-polyglutamate <=> THF-polyglutamate. ATP + THF-polyglutamate(n) + L-Glutamate <=> ADP + Orthophosphate + THF-polyglutamate(n+1) (R04241, EC 6.3.2.17). Catalysed by dihydrofolate synthase / folylpolyglutamate synthase: C1280_03910.

## Modules complete in this genome
* Adenine ribonucleotide biosynthesis, IMP => ADP,ATP (M00049)
* Pyrimidine ribonucleotide biosynthesis, UMP => UDP/UTP,CDP/CTP (M00052)
* NAD biosynthesis, aspartate => quinolinate => NAD (M00115)
* Coenzyme A biosynthesis, pantothenate => CoA (M00120)
* Heme biosynthesis, plants and bacteria, glutamate => heme (M00121)
* Siroheme biosynthesis, glutamyl-tRNA => siroheme (M00846)
* Lipoic acid biosynthesis, plants and bacteria, octanoyl-ACP => dihydrolipoyl-E2/H (M00881)
* Molybdenum cofactor biosynthesis, GTP => molybdenum cofactor (M00880)
